Penicillium chrysogenum genome-scale model (SysBioChalmers/RAVEN): Pantothenate and CoA biosynthesis
Organism: Penicillium chrysogenum
9 reactions.

reaction | equation | compartment | EC | gene rule | PMID
5,10-methylenetetrahydrofolate:3-methyl-2-oxobutanoate hydroxymethyltransferase | 3-methyl-2-oxobutanoate + 5,10-methylenetetrahydrofolate + H2O => 2-dehydropantoate + tetrahydrofolate | mitochondria | 2.1.2.11 | - | -
(R)-pantoate:NADP+ 2-oxidoreductase | 2-dehydropantoate + NADPH => (R)-pantoate + NADP(+) | cytosol | 1.1.1.169 | - | -
(R)-pantoate:beta-alanine ligase (AMP-forming) | (R)-pantoate + ATP + beta-alanine => (R)-pantothenate + AMP + diphosphate | cytosol | 6.3.2.1 | - | -
ATP:pantothenate 4'-phosphotransferase | (R)-pantothenate + ATP => (R)-4'-phosphopantothenate + ADP | cytosol | 2.7.1.33 | - | -
(R)-4'-Phosphopantothenate:L-cysteine ligase | (R)-4'-phosphopantothenate + CTP + L-cysteine => CMP + diphosphate + N-((R)-4'-phosphopantothenoyl)-L-cysteine | cytosol | 6.3.2.5 | - | -
N-[(R)-4'-phosphopantothenoyl]-L-cysteine carboxy-lyase | N-((R)-4'-phosphopantothenoyl)-L-cysteine => CO2 + pantetheine 4'-phosphate | cytosol | 4.1.1.36 | - | -
ATP:pantetheine-4'-phosphate adenylyltransferase | ATP + pantetheine 4'-phosphate => dephospho-CoA + diphosphate | cytosol | 2.7.7.3 | - | -
ATP:dephospho-CoA 3'-phosphotransferase | ATP + dephospho-CoA => ADP + CoA | cytosol | 2.7.1.24 | - | -
pyruvate:pyruvate acetaldehydetransferase (decarboxylating) | 2 pyruvate => 2-acetolactate + CO2 | mitochondria | 2.2.1.6 | - | -